Path2Models BMID000000141125: Naphthalene degradation
Organism: Haliscomenobacter hydrossis (strain ATCC 27775 / DSM 1100 / LMG 10767 / O)
2 reactions and 2 genes.
The model assigns no subsystems; reactions are grouped by the KEGG pathway of their KEGG reaction, so a group may be only a fragment of its pathway. Arrows are two-way because the pipeline did not curate directions.

1. 1-hydroxymethylnaphthalene:NAD+ oxidoreductase (MNXR16994_i), EC 1.1.1.1
   H(+) + NADH(2-) + 1-naphthaldehyde <-> (1-naphthyl)methanol + NAD(+)  (intracellular)
   Genes: Halhy_0611 or Halhy_5589

2. (2-naphthyl)methanol:NAD+ oxidoreductase (MNXR12173_i), EC 1.1.1.1, 1.1.1.90
   H(+) + NADH(2-) + 2-naphthaldehyde <-> (2-naphthyl)methanol + NAD(+)  (intracellular)
   Genes: Halhy_0611 or Halhy_5589